Fatty acid synthesis in an organism or community that the file does not name
Subsystem of GCF_916862475 (apachecolab/GEM-Generation-Pipeline), a genome-scale metabolic model of an organism or community that the file does not name. It holds 4 reactions and 3 genes.
The model file names no subsystems; reactions are grouped by the subsystem or pathway that their identifiers have in BiGG, VMH, KEGG or MetaCyc, so a group may be only a fragment of its pathway.

1. Fatty acid biosynthesis (n-C14:1) (FASC141ACP)
   Dodecanoyl-ACP (n-C12:0ACP) + 2 H+ + Malonyl-[acyl-carrier protein] + Nicotinamide adenine dinucleotide phosphate - reduced → Acyl carrier protein + CO2 + H2O + Nicotinamide adenine dinucleotide phosphate + Cis-tetradec-7-enoyl-[acyl-carrier protein] (n-C14:1)  (cytosol)
   Genes: WP_056863638.1 or WP_228942500.1

2. B-ketoacyl synthetase (octadecanoate) (KAS13), EC 2.3.1.41
   Acetyl-CoA + 23 H+ + 8 Malonyl CoA + 16 Nicotinamide adenine dinucleotide phosphate - reduced → 8 CO2 + 9 Coenzyme A + 7 H2O + 16 Nicotinamide adenine dinucleotide phosphate + Octadecanoate (n-C18:0)  (cytosol)
   Genes: WP_056863638.1 and WP_228942133.1

3. B-ketoacyl synthetase (n-C18:1) (KAS17)
   Acetyl-CoA + 22 H+ + 8 Malonyl CoA + 15 Nicotinamide adenine dinucleotide phosphate - reduced → 8 CO2 + 9 Coenzyme A + 7 H2O + 15 Nicotinamide adenine dinucleotide phosphate + Octadecenoate (n-C18:1)  (cytosol)
   Genes: WP_056863638.1 and WP_228942133.1

4. B-ketoacyl synthetase (n-C16:1) (KAS7)
   Acetyl-CoA + 19 H+ + 7 Malonyl CoA + 13 Nicotinamide adenine dinucleotide phosphate - reduced → 7 CO2 + 8 Coenzyme A + 6 H2O + Hexadecenoate (n-C16:1) + 13 Nicotinamide adenine dinucleotide phosphate  (cytosol)
   Genes: WP_056863638.1 and WP_228942133.1